Lactobacillus coryniformis subsp. coryniformis strain CRL 1001 (Tjmoutinho/Lactobacillus): Cysteine and methionine metabolism
Organism: Loigolactobacillus coryniformis
15 reactions and 22 genes.
The model file names no subsystems; reactions are grouped by the subsystem or pathway that their identifiers have in BiGG, VMH, KEGG or MetaCyc, so a group may be only a fragment of its pathway.

reaction | equation | compartment | EC | gene rule | PMID
acetyl-CoA:L-serine O-acetyltransferase | Acetyl-CoA + L-Serine => CoA + O-Acetyl-L-serine | cytosol | 2.3.1.30 | 115541_._4_._peg_._354 or 115541_._4_._peg_._355 | -
Methylthioadenosine methylthioribohydrolase | H2O + 5-Methylthioadenosine <=> Adenine + 5-Methylthio-D-ribose | cytosol | 3.2.2.16, 3.2.2.9 | 115541_._4_._peg_._2306 and 115541_._4_._peg_._2306 | -
S-Adenosyl-L-homocysteine homocysteinylribohydrolase | H2O + S-Adenosyl-homocysteine <=> Adenine + S-Ribosylhomocysteine | cytosol | 3.2.2.9 | 115541_._4_._peg_._2306 and 115541_._4_._peg_._2306 | -
L-Cysteine hydrogen-sulfide-lyase (deaminating; pyruvate-forming) | H2O + L-Cysteine => NH3 + Pyruvate + H+ + H2S | cytosol | 4.1.99.1, 4.4.1.1, 4.4.1.28 | 115541_._4_._peg_._356 or 115541_._4_._peg_._3304 | -
O4-succinyl-L-homoserine:hydrogen sulfide S-(3-amino-3-carboxypropyl)transferase | H2S + O-Succinyl-L-homoserine => Succinate + Homocysteine | cytosol | 2.5.1.-, 2.5.1.48 | 115541_._4_._peg_._2599 or 115541_._4_._peg_._364 or 115541_._4_._peg_._365 or 115541_._4_._peg_._446 | -
S-Adenosyl-L-methionine:L-homocysteine S-methyltransferase | S-Adenosyl-L-methionine + Homocysteine => S-Adenosyl-homocysteine + L-Methionine + H+ | cytosol | 2.1.1.10 | 115541_._4_._peg_._710 | -
5-Methyltetrahydropteroyltri-L-glutamate:L-homocysteine S-methyltransferase | Homocysteine + 5-Methyltetrahydropteroyltri-L-glutamate <=> L-Methionine + Tetrahydropteroyltri-L-glutamate | cytosol | 2.1.1.14 | 115541_._4_._peg_._2064 or 115541_._4_._peg_._294 | -
ATP:L-methionine S-adenosyltransferase | H2O + ATP + L-Methionine => Phosphate + PPi + S-Adenosyl-L-methionine + H+ | cytosol | 2.5.1.6 | 115541_._4_._peg_._1319 | -
O-acetyl-L-homoserine:hydrogen sulfide S-(3-amino-3-carboxypropyl)transferase | H2S + O-Acetyl-L-homoserine => Acetate + Homocysteine | cytosol | 2.5.1.49, 4.2.99.10 | 115541_._4_._peg_._2599 or 115541_._4_._peg_._364 or 115541_._4_._peg_._365 or 115541_._4_._peg_._446 | -
O-Acetyl-L-homoserine succinate-lyase (adding cysteine) | L-Cysteine + O-Acetyl-L-homoserine <=> Acetate + H+ + Cystathionine | cytosol | 2.5.1.48 | 115541_._4_._peg_._3309 | -
Acetyl-CoA:L-homoserine O-acetyltransferase | Acetyl-CoA + L-Homoserine => CoA + O-Acetyl-L-homoserine | cytosol | 2.3.1.31 | 115541_._4_._peg_._1867 or 115541_._4_._peg_._1868 or 115541_._4_._peg_._1869 | -
O-acetyl-L-homoserine acetate-lyase (L-homocysteine forming) | H2S2O3 + O-Acetyl-L-homoserine + trdrd => Acetate + H+ + Sulfite + Homocysteine + trdox | cytosol | - | 115541_._4_._peg_._2599 or 115541_._4_._peg_._364 or 115541_._4_._peg_._365 or 115541_._4_._peg_._446 | -
3-Mercaptolactate:NAD+ oxidoreductase | NAD + 3-Mercaptolactate <=> NADH + H+ + Mercaptopyruvate | cytosol | 1.1.1.27 | 115541_._4_._peg_._1146 or 115541_._4_._peg_._1726 or 115541_._4_._peg_._449 or 115541_._4_._peg_._485 | -
Succinyl-CoA:L-homoserine O-succinyltransferase | Succinyl-CoA + L-Homoserine => CoA + O-Succinyl-L-homoserine | cytosol | 2.3.1.46 | 115541_._4_._peg_._2598 | -
O-Succinyl-L-homoserine succinate-lyase (deaminating; 2-oxobutanoate-forming) | H2O + O-Succinyl-L-homoserine => NH3 + Succinate + H+ + 2-Oxobutyrate | cytosol | 2.5.1.48, 4.3.1.- | 115541_._4_._peg_._3309 | -